One subsystem of Path2Models BMID000000141219, a genome-scale metabolic model of Staphylococcus aureus (strain Mu3 / ATCC 700698): 6 reactions and 6 genes.
The model assigns no subsystems; reactions are grouped by the KEGG pathway of their KEGG reaction, so a group may be only a fragment of its pathway. Arrows are two-way because the pipeline did not curate directions.

1. R07765, EC 1.3.1.93
   H(+) + NADH(2-) + (2E)-Octadecenoyl-[acp] <-> Octadecanoyl-[acyl-carrier protein] + NAD(+)  (intracellular)
   Genes: SAHV_1005

2. R07764, EC 4.2.1.134
   H2O + (2E)-Octadecenoyl-[acp] <-> 3-Hydroxyoctadecanoyl-[acp]  (intracellular)
   Genes: SAHV_2083

3. R07763, EC 1.1.1.100
   H(+) + 3-Oxostearoyl-[acp] + NADPH <-> 3-Hydroxyoctadecanoyl-[acp] + NADP(+)  (intracellular)
   Genes: SAHV_1221 or SAHV_1270

4. R07759, EC 1.1.1.-, 1.1.1.211, 1.1.1.330
   H(+) + 3-oxooctadecanoyl-CoA(4-) + NADPH <-> 3-hydroxyoctadecanoyl-CoA(4-) + NADP(+)  (intracellular)
   Genes: SAHV_1221 or SAHV_1270

5. R07762, EC 2.3.1.179, 2.3.1.199, 2.3.1.41
   CO(2) + 3-Oxostearoyl-[acp] + holo-[acyl-carrier protein] <-> carboxyacetyl-[acyl-carrier protein] + palmitoyl-[acyl-carrier protein]  (intracellular)
   Genes: SAHV_0979

6. Palmitoyl-CoA hydrolase, EC 3.1.2.2, 3.1.2.22
   H2O + palmitoyl-CoA <-> H(+) + palmitate + CoA  (intracellular)
   Genes: SAHV_0233

Genes: SAHV_1005, SAHV_2083, SAHV_0979, SAHV_1221, SAHV_1270, SAHV_0233

Subsystem: Biosynthesis of unsaturated fatty acids